Streptomycin biosynthesis in Collinsella aerofaciens ATCC 25986
Subsystem of . (ModelSEED/MicrobiomeNotebooks), a genome-scale metabolic model of Collinsella aerofaciens ATCC 25986. It holds 5 reactions and 4 genes.
The model file names no subsystems; reactions are grouped by the subsystem or pathway that their identifiers have in BiGG, VMH, KEGG or MetaCyc, so a group may be only a fragment of its pathway.

1. dTTP:alpha-D-glucose-1-phosphate thymidylyltransferase (rxn01675_c0), EC 2.7.7.24
   Glucose-1-phosphate + TTP => PPi + dTDPglucose  (cytosol)
   Genes: PAEINE_07605

2. dTDPglucose 4,6-hydro-lyase (rxn01997_c0), EC 4.2.1.46
   dTDPglucose => H2O + dTDP-4-oxo-6-deoxy-D-glucose  (cytosol)
   Genes: PAEINE_07590

3. dTDP-4-dehydro-6-deoxy-D-glucose 3,5-epimerase (rxn02000_c0), EC 5.1.3.13
   dTDP-4-oxo-6-deoxy-D-glucose <=> dTDP-4-oxo-L-rhamnose  (cytosol)
   Genes: PAEINE_07585

4. dTDP-6-deoxy-L-mannose:NADP+ 4-oxidoreductase (rxn02003_c0), EC 1.1.1.133
   NADP + dTDP-rhamnose <=> NADPH + H+ + dTDP-4-oxo-L-rhamnose  (cytosol)
   Genes: PAEINE_07585

5. ATP:D-glucose 6-phosphotransferase (rxn00216_c0), EC 2.7.1.1, 2.7.1.2
   ATP + D-Glucose <=> ADP + H+ + D-glucose-6-phosphate  (cytosol)
   Genes: PAEINE_10865

Genes: PAEINE_07585, PAEINE_07590, PAEINE_07605, PAEINE_10865